One subsystem of GCF_000203855.3_ASM20385v3_genomic (zimmmermann-kogadeeva-group/GEMsembler), a genome-scale metabolic model of an organism or community that the file does not name: 15 reactions and 11 genes.

1. Isocitrate:NADP+ oxidoreductase (decarboxylating), EC 1.1.1.42
   NADP + Isocitrate => CO2 + NADPH + 2-Oxoglutarate  (cytosol)
   KEGG R00267; MetaNetX MNXR100781

2. acetyl-CoA:oxaloacetate C-acetyltransferase (thioester-hydrolysing), EC 2.3.3.3, 2.3.3.16, 2.3.3.1, 4.1.3.7
   H2O + Acetyl-CoA + Oxaloacetate => H+ + CoA + Citrate  (cytosol)
   Genes: NC_004567.2_579551_581020
   KEGG R00351; MetaNetX MNXR96920

3. (S)-malate hydro-lyase (fumarate-forming), EC 4.2.1.2
   L-Malate <=> H2O + Fumarate  (cytosol)
   Genes: NC_004567.2_1009362_1010720 or NC_004567.2_2525216_2523858
   KEGG R01082; MetaNetX MNXR99705

4. fumarate reductase, EC 1.3.5.1
   Fumarate + Menaquinol 8 => Succinate + Menaquinone 8  (cytosol)
   Genes: NC_004567.2_3105707_3103419 or NC_004567.2_883954_885786 or NC_004567.2_54605_52809 or NC_004567.2_2432448_2431843 or NC_004567.2_2431825_2430719 or NC_004567.2_2890976_2890428 or NC_004567.2_1304252_1304854 or NC_004567.2_1305712_1307262

5. fumarate reductase complex (i.e. FRD, involved in anaerobic respiration, repressed in aerobic respiration), EC 1.3.5.1
   Succinate + Ubiquinone-8 => Fumarate + Ubiquinol-8  (cytosol)
   Genes: NC_004567.2_1305712_1307262

6. fumarate reductase, EC 1.3.5.1
   Fumarate + 2-Demethylmenaquinol 8 => Succinate + 2-Demethylmenaquinone 8  (cytosol)
   Genes: NC_004567.2_3105707_3103419 or NC_004567.2_883954_885786 or NC_004567.2_54605_52809 or NC_004567.2_2432448_2431843 or NC_004567.2_2431825_2430719 or NC_004567.2_2890976_2890428 or NC_004567.2_1304252_1304854 or NC_004567.2_1305712_1307262

7. Succinic dehydrogenase, EC 1.3.5.1
   Succinate + Ubiquinone-6 => Fumarate + Ubiquinol-6  (cytosol)
   Genes: NC_004567.2_1305712_1307262

8. succinate dehydrogenase (menaquinol 7:0 proton), EC 1.3.5.1
   Fumarate [cytosol] + mql7 [extracellular space] <=> Succinate [cytosol] + Menaquinone 7 [extracellular space]
   Genes: NC_004567.2_3105707_3103419 or NC_004567.2_883954_885786 or NC_004567.2_54605_52809 or NC_004567.2_2432448_2431843 or NC_004567.2_2431825_2430719 or NC_004567.2_2890976_2890428 or NC_004567.2_1304252_1304854 or NC_004567.2_1305712_1307262

9. succinate dehydrogenase (methylmenaquinol 7: 0proton), EC 1.3.5.1
   Fumarate [cytosol] + methymenaquinol 7 [extracellular space] => Succinate [cytosol] + methylmenaquinone 7 [extracellular space]
   Genes: NC_004567.2_3105707_3103419 or NC_004567.2_883954_885786 or NC_004567.2_54605_52809 or NC_004567.2_2432448_2431843 or NC_004567.2_2431825_2430719 or NC_004567.2_2890976_2890428 or NC_004567.2_1304252_1304854 or NC_004567.2_1305712_1307262

10. Isocitrate:NADP+ oxidoreductase (decarboxylating), EC 1.1.1.42
   NADP + Isocitrate <=> H+ + NADPH + Oxalosuccinate  (cytosol)
   KEGG R01899; MetaNetX MNXR105340

11. oxalosuccinate carboxy-lyase (2-oxoglutarate-forming), EC 1.1.1.42
   H+ + Oxalosuccinate => CO2 + 2-Oxoglutarate  (cytosol)
   KEGG R00268; MetaNetX MNXR105305

12. Isocitrate:NADP+ oxidoreductase, EC 1.1.1.42
   NADP + D-threo-Isocitric acid <=> H+ + NADPH + Oxalosuccinate  (cytosol)

13. Isocitrate:NADP+ oxidoreductase, EC 1.1.1.42
   NADP + D-erythro-Isocitric acid <=> H+ + NADPH + Oxalosuccinate  (cytosol)

14. Isocitrate:NADP+ oxidoreductase (decarboxylating), EC 1.1.1.42
   NADP + D-threo-Isocitric acid => CO2 + NADPH + 2-Oxoglutarate  (cytosol)

15. Isocitrate:NADP+ oxidoreductase (decarboxylating), EC 1.1.1.42
   NADP + D-erythro-Isocitric acid => CO2 + NADPH + 2-Oxoglutarate  (cytosol)

Genes: NC_004567.2_579551_581020, NC_004567.2_1009362_1010720, NC_004567.2_2525216_2523858, NC_004567.2_3105707_3103419, NC_004567.2_883954_885786, NC_004567.2_54605_52809, NC_004567.2_2432448_2431843, NC_004567.2_2431825_2430719, NC_004567.2_2890976_2890428, NC_004567.2_1304252_1304854, NC_004567.2_1305712_1307262

Subsystem: TCA cycle I (prokaryotic)